One subsystem of Lactobacillus rhamnosus strain 116 (Tjmoutinho/Lactobacillus), a genome-scale metabolic model of Lacticaseibacillus rhamnosus: 3 reactions and 2 genes.
The model file names no subsystems; reactions are grouped by the subsystem or pathway that their identifiers have in BiGG, VMH, KEGG or MetaCyc, so a group may be only a fragment of its pathway.

1. ATP:riboflavin 5'-phosphotransferase, EC 2.7.1.26
   ATP + Riboflavin ⇌ ADP + FMN + H+  (cytosol)
   Genes: 47715__SBML_DOTWSBML_DOT__peg_._955 and 47715__SBML_DOTWSBML_DOT__peg_._955

2. ATP:FMN adenylyltransferase, EC 2.7.7.2
   ATP + FMN → PPi + FAD  (cytosol)
   Genes: 47715__SBML_DOTWSBML_DOT__peg_._955 and 47715__SBML_DOTWSBML_DOT__peg_._955

3. 2,5-Diamino-6-hydroxy-4-(5-phosphoribosylamino)-pyrimidine 2-aminohydrolase, EC 3.5.4.26
   H2O + H+ + 2,5-Diamino-6-(5'-phosphoribosylamino)-4-pyrimidineone → NH3 + 5-Amino-6--5-phosphoribosylaminouracil  (cytosol)
   Genes: 47715__SBML_DOTWSBML_DOT__peg_._535

Genes: 47715__SBML_DOTWSBML_DOT__peg_._955, 47715__SBML_DOTWSBML_DOT__peg_._535

Subsystem: Riboflavin metabolism